One subsystem of model_cameo (sulheim/iKS1317), a genome-scale metabolic model of Streptomyces coelicolor A3(2): 17 reactions and 20 genes.
The model file names no subsystems; reactions are grouped by the subsystem or pathway that their identifiers have in BiGG, VMH, KEGG or MetaCyc, so a group may be only a fragment of its pathway.

1. 3-hydroxyisobutyryl-CoA hydrolase, EC 3.1.2.4
   H2O + (S)-3-Hydroxyisobutyryl-CoA <=> (S)-3-Hydroxyisobutyrate + H+ + Coenzyme A  (cytoplasm)

2. acetolactate synthase, EC 2.2.1.6
   2 Pyruvate + H+ => (S)-2-Acetolactate + CO2  (cytoplasm)
   Genes: (SCO5512 or SCO2769 or SCO6584) and SCO5513

3. dihydroxy-acid dehydratase (2,3-dihydroxy-3-methylbutanoate), EC 4.2.1.9
   (R)-2,3-Dihydroxy-3-methylbutanoate => H2O + 3-Methyl-2-oxobutanoate  (cytoplasm)
   Genes: SCO1176 or SCO1888 or SCO3345

4. 2-isopropylmalate synthase, EC 2.3.3.13
   3-Methyl-2-oxobutanoate + H2O + Acetyl-CoA => Coenzyme A + H+ + 3-Carboxy-3-hydroxy-4-methylpentanoate  (cytoplasm)
   Genes: SCO2528 or SCO5529

5. 2-isopropylmalate hydratase, EC 4.2.1.33
   H2O + 2-Isopropylmaleate <=> 3-Carboxy-3-hydroxy-4-methylpentanoate  (cytoplasm)
   Genes: SCO5553 and SCO5554

6. valine transaminase, EC 2.6.1.42, 2.6.1.6
   L-Glutamate + 3-Methyl-2-oxobutanoate => 2-Oxoglutarate + L-Valine  (cytoplasm)
   Genes: SCO1546 or SCO5523

7. valine dehydrogenase (NAD, irreversible), EC 1.4.1.23, 1.4.1.9
   Nicotinamide adenine dinucleotide + H2O + L-Valine => Ammonium + Nicotinamide adenine dinucleotide - reduced + H+ + 3-Methyl-2-oxobutanoate  (cytoplasm)
   Genes: SCO4089

8. 3-isopropylmalate dehydrogenase, EC 1.1.1.85
   3-Carboxy-2-hydroxy-4-methylpentanoate + Nicotinamide adenine dinucleotide => H+ + 3-Carboxy-4-methyl-2-oxopentanoate + Nicotinamide adenine dinucleotide - reduced  (cytoplasm)
   Genes: SCO5522

9. 2-Oxo-4-methyl-3-carboxypentanoate decarboxylation, EC 1.1.1.85
   3-Carboxy-4-methyl-2-oxopentanoate + H+ => 4-Methyl-2-oxopentanoate + CO2  (cytoplasm)
   Genes: SCO5522

10. leucine transaminase, EC 2.6.1.42, 2.6.1.6, 2.6.1.67
   4-Methyl-2-oxopentanoate + L-Glutamate => L-Leucine + 2-Oxoglutarate  (cytoplasm)
   Genes: SCO1546 or SCO5523

11. L-leucine:NAD+ oxidoreductase (deaminating), EC 1.4.1.9
   H2O + L-Leucine + Nicotinamide adenine dinucleotide => Ammonium + Nicotinamide adenine dinucleotide - reduced + 4-Methyl-2-oxopentanoate + H+  (cytoplasm)
   Genes: SCO4089

12. 3-isopropylmalate dehydratase, EC 4.2.1.33
   3-Carboxy-2-hydroxy-4-methylpentanoate <=> H2O + 2-Isopropylmaleate  (cytoplasm)
   Genes: SCO5553 and SCO5554

13. L-threonine deaminase, EC 4.3.1.19
   L-Threonine => 2-Oxobutanoate + Ammonium  (cytoplasm)
   Genes: SCO0821 or SCO4962 or SCO7292

14. 2-aceto-2-hydroxybutanoate synthase, EC 2.2.1.6
   2-Oxobutanoate + H+ + Pyruvate => (S)-2-Aceto-2-hydroxybutanoate + CO2  (cytoplasm)
   Genes: (SCO5512 or SCO2769 or SCO6584) and SCO5513

15. ketol-acid reductoisomerase (2-Aceto-2-hydroxybutanoate), EC 1.1.1.86
   (S)-2-Aceto-2-hydroxybutanoate + H+ + Nicotinamide adenine dinucleotide phosphate - reduced => (R)-2,3-Dihydroxy-3-methylpentanoate + Nicotinamide adenine dinucleotide phosphate  (cytoplasm)
   Genes: SCO5514 or SCO7154

16. Dihydroxy-acid dehydratase (2,3-dihydroxy-3-methylpentanoate), EC 4.2.1.9
   (R)-2,3-Dihydroxy-3-methylpentanoate => H2O + (S)-3-Methyl-2-oxopentanoate  (cytoplasm)
   Genes: SCO1176 or SCO1888 or SCO3345

17. isoleucine transaminase, EC 2.6.1.42
   (S)-3-Methyl-2-oxopentanoate + L-Glutamate => L-Isoleucine + 2-Oxoglutarate  (cytoplasm)
   Genes: SCO1546 or SCO5523

Subsystem: Valine, leucine, and isoleucine metabolism